One subsystem of Gut microbiome atlas model msp_1038, a genome-scale metabolic model of Blautia sp. 2789STDY5608796 & sp. 2789STDY5608848 (metagenomic species pangenome msp_1038): 9 reactions.
The model file names no subsystems; reactions are grouped by the subsystem or pathway that their identifiers have in BiGG, VMH, KEGG or MetaCyc, so a group may be only a fragment of its pathway.

1. ATP:4-amino-5-hydroxymethyl-2-methylpyrimidine 5-phosphotransferase, EC 2.7.1.49
   ATP + Toxopyrimidine -> ADP + 4-Amino-5-phosphomethyl-2-methylpyrimidine  (cytosol)

2. ATP:4-amino-2-methyl-5-phosphomethylpyrimidine phosphotransferase, EC 2.7.4.7
   ATP + 4-Amino-5-phosphomethyl-2-methylpyrimidine <-> ADP + 4-Amino-2-methyl-5-diphosphomethylpyrimidine  (cytosol)

3. 2-Methyl-4-amino-5-hydroxymethylpyrimidine-diphosphate:4-methyl-5-, EC 2.5.1.3
   H+ + 4-Methyl-5--2-phosphoethyl-thiazole + 4-Amino-2-methyl-5-diphosphomethylpyrimidine <-> PPi + Thiamine phosphate  (cytosol)

4. thiamin phosphatase, extracellular, EC 3.1.3.-, 3.1.3.2
   H2O + Thiamine phosphate -> Phosphate + H+ + Thiamin  (cytosol)

5. ATP:thiamin pyrophosphotransferase, EC 2.7.6.2
   ATP + Thiamin -> AMP + TPP  (cytosol)

6. Thiamin diphosphate phosphohydrolase, EC 3.6.1.15
   H2O + TPP -> Phosphate + H+ + Thiamine phosphate  (cytosol)

7. ATP:thiamin pyrophosphotransferase, EC 2.7.4.15, 2.7.6.2
   ATP + TPP <-> ADP + Thiamin triphosphate  (cytosol)

8. 1-Deoxy-D-xylulose-5-phosphate pyruvate-lyase (carboxylating), EC 2.2.1.7
   Pyruvate + H+ + Glyceraldehyde3-phosphate -> CO2 + 1-deoxy-D-xylulose5-phosphate  (cytosol)

9. L-cysteine:[ThiI] sulfurtransferase, EC 2.8.1.7
   L-Cysteine + C15811 <-> L-Alanine + C15812  (cytosol)

Subsystem: Thiamine metabolism